Terpenoid backbone biosynthesis in an organism or community that the file does not name
Subsystem of FNED7-bin-3_model_KBase_model (celawson87/reverseEcology), a genome-scale metabolic model of an organism or community that the file does not name. It holds 12 reactions and 10 genes.
The model file names no subsystems; reactions are grouped by the subsystem or pathway that their identifiers have in BiGG, VMH, KEGG or MetaCyc, so a group may be only a fragment of its pathway.

reaction | equation | compartment | EC | gene rule | PMID
rxn04996_c0: dimethyallyl diphosphate:NADP+ oxidoreductase | NADPH + H+ + 1-Hydroxy-2-methyl-2-butenyl 4-diphosphate -> H2O + NADP + DMAPP | cytosol_0 | 1.17.1.2 | FNED7-bin-3.genome.CDS.4503 | -
rxn00830_c0: Isopentenyl-diphosphate delta3-delta2-isomerase | Isopentenyldiphosphate <-> DMAPP | cytosol_0 | 5.3.3.2 | FNED7-bin-3.genome.CDS.3001 | -
rxn01213_c0: Dimethylallyl-diphosphate:isopentenyl-diphosphate | Isopentenyldiphosphate + DMAPP -> PPi + H+ + Geranyldiphosphate | cytosol_0 | 2.5.1.1 | FNED7-bin-3.genome.CDS.3000 or FNED7-bin-3.genome.CDS.2776 | -
rxn01466_c0: Geranyl-diphosphate:isopentenyl-diphosphate geranyltrans-transferase | Isopentenyldiphosphate + Geranyldiphosphate -> PPi + H+ + Farnesyldiphosphate | cytosol_0 | 2.5.1.10 | ((FNED7-bin-3.genome.CDS.3341)) or ((FNED7-bin-3.genome.CDS.2776 or FNED7-bin-3.genome.CDS.3000)) | -
rxn01486_c0: trans trans Farnesyl diphosphate isopentenyl diphosphate farnesyltranstransferase | Isopentenyldiphosphate + Farnesyldiphosphate -> PPi + H+ + Geranylgeranyl diphosphate | cytosol_0 | 2.5.1.29 | ((FNED7-bin-3.genome.CDS.3341)) or ((FNED7-bin-3.genome.CDS.2776 or FNED7-bin-3.genome.CDS.3000)) or ((FNED7-bin-3.genome.CDS.2999)) | -
rxn03958_c0: 1-Deoxy-D-xylulose-5-phosphate isomeroreductase | NADP + 2-C-methyl-D-erythritol4-phosphate <-> NADPH + H+ + 1-deoxy-D-xylulose5-phosphate | cytosol_0 | 1.1.1.267 | FNED7-bin-3.genome.CDS.4903 | -
rxn03908_c0: ATP 4 Cytidine 5 diphospho 2 C methyl D erythritol 2 phosphotransferase | ATP + 4--cytidine5-diphospho-2-C-methyl-D-erythritol <-> ADP + H+ + 2-phospho-4--cytidine5-diphospho-2-C-methyl-D-erythritol | cytosol_0 | 2.7.1.148 | FNED7-bin-3.genome.CDS.3835 | -
rxn03910_c0: 2 Phospho 4 cytidine 5 diphospho 2 C methyl D erythritol CMP lyase cyclizing | 2-phospho-4--cytidine5-diphospho-2-C-methyl-D-erythritol <-> CMP + 2-C-methyl-D-erythritol2-4-cyclodiphosphate | cytosol_0 | 4.6.1.12 | FNED7-bin-3.genome.CDS.1540 | -
rxn08352_c0: 1-hydroxy-2-methyl-2-(E)-butenyl 4-diphosphate reductase (dmpp) | NADH + H+ + 1-Hydroxy-2-methyl-2-butenyl 4-diphosphate -> H2O + NAD + DMAPP | cytosol_0 | 1.17.1.2 | FNED7-bin-3.genome.CDS.4503 | -
rxn01607_c0: ATP:(R)-mevalonate 5-phosphotransferase | ATP + Mevalonic acid <-> ADP + H+ + 5-phosphomevalonate | cytosol_0 | 2.7.1.36 | FNED7-bin-3.genome.CDS.4894 | -
rxn08756_c0: isopentenyl diphosphate NAD oxidoreductase | NADH + H+ + 1-Hydroxy-2-methyl-2-butenyl 4-diphosphate -> H2O + NAD + Isopentenyldiphosphate | cytosol_0 | 1.17.1.2 | FNED7-bin-3.genome.CDS.4503 | -
rxn04113_c0: isopentenyl-diphosphate:NAD(P)+ oxidoreductase | NADPH + H+ + 1-Hydroxy-2-methyl-2-butenyl 4-diphosphate -> H2O + NADP + Isopentenyldiphosphate | cytosol_0 | 1.17.1.2 | FNED7-bin-3.genome.CDS.4503 | -

Genes: FNED7-bin-3.genome.CDS.4503, FNED7-bin-3.genome.CDS.3341, FNED7-bin-3.genome.CDS.2776, FNED7-bin-3.genome.CDS.3000, FNED7-bin-3.genome.CDS.2999, FNED7-bin-3.genome.CDS.4903, FNED7-bin-3.genome.CDS.3001, FNED7-bin-3.genome.CDS.1540, FNED7-bin-3.genome.CDS.3835, FNED7-bin-3.genome.CDS.4894